KBase model GCF_000007325.1: Valine, leucine, and isoleucine metabolism
Organism: Fusobacterium nucleatum subsp. nucleatum ATCC 25586
3 reactions and 1 gene.
The model file names no subsystems; reactions are grouped by the subsystem or pathway that their identifiers have in BiGG, VMH, KEGG or MetaCyc, so a group may be only a fragment of its pathway.

1. 3-Hydroxy-2-methylpropanoate:NAD+ oxidoreductase (rxn01480_c0), EC 1.1.1.31
   NAD + 3-Hydroxyisobutyrate <=> NADH + H+ + 3-Oxo-2-methylpropanoate  (cytosol)
   Genes: FN1019

2. 3-isopropylmalate dehydrogenase (rxn13022_c0)
   NAD + 2-Isopropylmalate => NADH + CO2 + 4MOP  (cytosol)

3. acyl-CoA dehydrogenase (isovaleryl-CoA) (rxn13659_c0), EC 1.3.99.10
   NADH + H+ + Dimethylacryloyl-CoA => NAD + Isovaleryl-CoA  (cytosol)